One subsystem of Model Exported from COBRA Toolbox (emilpaulitz/PCM), a genome-scale metabolic model of Arabidopsis thaliana: 3 reactions and 11 genes.

reaction | equation | compartment | EC | gene rule | PMID
D-Ribulose-5-phosphate 3-epimerase | Ribulose 5-phosphate <-> Xylulose 5-phosphate | chloroplast | 5.1.3.1 | LOC103700230 or lcl_NC_052400.1_prot_XP_008780412.2_784 or lcl_NC_052400.1_prot_XP_008780416.2_783 or lcl_NC_052400.1_prot_XP_026657856.2_785 | -
D-Fructose 6-phosphate:D-glyceraldehyde-3-phosphate glycolaldehyde transferase | D-Fructose 6-phosphate + Glyceraldehyde 3-phosphate <-> 2 H+, proton + Xylulose 5-phosphate + Erythrose 4-phosphate | chloroplast | 2.2.1.1 | LOC103719448 or LOC103723776 or lcl_NC_052408.1_prot_XP_008813030.1_301 or lcl_NC_052408.1_prot_XP_026656039.1_302 | -
sedoheptulose-7-phosphate:D-glyceraldehyde-3-phosphate glyceronetransferase | 2 H+, proton + Glyceraldehyde 3-phosphate + Sedoheptulose 7-phosphate <-> D-Fructose 6-phosphate + Erythrose 4-phosphate | chloroplast | 2.2.1.2 | LOC103696573 or LOC103697961 or LOC120111378 | -

Subsystem: MetaCyc:pentose phosphate pathway (non-oxidative branch) I